One subsystem of model_3HP (SysBioChalmers/workshops), a genome-scale metabolic model of Saccharomyces cerevisiae S288C: 24 reactions and 2 genes.

1. PI 4-P 5-kinase (1-16:0, 2-16:1), nucleus, EC 2.7.1.68
   ATP + 1-phosphatidyl-1D-myo-inositol 4-phosphate (1-16:0, 2-16:1) => ADP + H+ + 1-phosphatidyl-1D-myo-inositol 4,5-bisphosphate (1-16:0, 2-16:1)  (nucleus)
   Genes: MSS4

2. PI 4-P 5-kinase (1-16:1, 2-16:1), nucleus, EC 2.7.1.68
   ATP + 1-phosphatidyl-1D-myo-inositol 4-phosphate (1-16:1, 2-16:1) => ADP + H+ + 1-phosphatidyl-1D-myo-inositol 4,5-bisphosphate (1-16:1, 2-16:1)  (nucleus)
   Genes: MSS4

3. PI 4-P 5-kinase (1-18:0, 2-16:1), nucleus, EC 2.7.1.68
   ATP + 1-phosphatidyl-1D-myo-inositol 4-phosphate (1-18:0, 2-16:1) => ADP + H+ + 1-phosphatidyl-1D-myo-inositol 4,5-bisphosphate (1-18:0, 2-16:1)  (nucleus)
   Genes: MSS4

4. PI 4-P 5-kinase (1-18:1, 2-16:1), nucleus, EC 2.7.1.68
   ATP + 1-phosphatidyl-1D-myo-inositol 4-phosphate (1-18:1, 2-16:1) => ADP + H+ + 1-phosphatidyl-1D-myo-inositol 4,5-bisphosphate (1-18:1, 2-16:1)  (nucleus)
   Genes: MSS4

5. PI 4-P 5-kinase (1-16:0, 2-18:1), nucleus, EC 2.7.1.68
   ATP + 1-phosphatidyl-1D-myo-inositol 4-phosphate (1-16:0, 2-18:1) => ADP + H+ + 1-phosphatidyl-1D-myo-inositol 4,5-bisphosphate (1-16:0, 2-18:1)  (nucleus)
   Genes: MSS4

6. PI 4-P 5-kinase (1-16:1, 2-18:1), nucleus, EC 2.7.1.68
   ATP + 1-phosphatidyl-1D-myo-inositol 4-phosphate (1-16:1, 2-18:1) => ADP + H+ + 1-phosphatidyl-1D-myo-inositol 4,5-bisphosphate (1-16:1, 2-18:1)  (nucleus)
   Genes: MSS4

7. PI 4-P 5-kinase (1-18:0, 2-18:1), nucleus, EC 2.7.1.68
   ATP + 1-phosphatidyl-1D-myo-inositol 4-phosphate (1-18:0, 2-18:1) => ADP + H+ + 1-phosphatidyl-1D-myo-inositol 4,5-bisphosphate (1-18:0, 2-18:1)  (nucleus)
   Genes: MSS4

8. PI 4-P 5-kinase (1-18:1, 2-18:1), nucleus, EC 2.7.1.68
   ATP + 1-phosphatidyl-1D-myo-inositol 4-phosphate (1-18:1, 2-18:1) => ADP + H+ + 1-phosphatidyl-1D-myo-inositol 4,5-bisphosphate (1-18:1, 2-18:1)  (nucleus)
   Genes: MSS4

9. PI 4-P 5-kinase (1-16:0, 2-16:1), cell envelope, EC 2.7.1.68
   ATP + 1-phosphatidyl-1D-myo-inositol 4-phosphate (1-16:0, 2-16:1) => H+ + ADP + 1-phosphatidyl-1D-myo-inositol 4,5-bisphosphate (1-16:0, 2-16:1)  (cell envelope)
   Genes: MSS4

10. PI 4-P 5-kinase (1-16:1, 2-16:1), cell envelope, EC 2.7.1.68
   ATP + 1-phosphatidyl-1D-myo-inositol 4-phosphate (1-16:1, 2-16:1) => H+ + ADP + 1-phosphatidyl-1D-myo-inositol 4,5-bisphosphate (1-16:1, 2-16:1)  (cell envelope)
   Genes: MSS4

11. PI 4-P 5-kinase (1-18:0, 2-16:1), cell envelope, EC 2.7.1.68
   ATP + 1-phosphatidyl-1D-myo-inositol 4-phosphate (1-18:0, 2-16:1) => H+ + ADP + 1-phosphatidyl-1D-myo-inositol 4,5-bisphosphate (1-18:0, 2-16:1)  (cell envelope)
   Genes: MSS4

12. PI 4-P 5-kinase (1-18:1, 2-16:1), cell envelope, EC 2.7.1.68
   ATP + 1-phosphatidyl-1D-myo-inositol 4-phosphate (1-18:1, 2-16:1) => H+ + ADP + 1-phosphatidyl-1D-myo-inositol 4,5-bisphosphate (1-18:1, 2-16:1)  (cell envelope)
   Genes: MSS4

13. PI 4-P 5-kinase (1-16:0, 2-18:1), cell envelope, EC 2.7.1.68
   ATP + 1-phosphatidyl-1D-myo-inositol 4-phosphate (1-16:0, 2-18:1) => H+ + ADP + 1-phosphatidyl-1D-myo-inositol 4,5-bisphosphate (1-16:0, 2-18:1)  (cell envelope)
   Genes: MSS4

14. PI 4-P 5-kinase (1-16:1, 2-18:1), cell envelope, EC 2.7.1.68
   ATP + 1-phosphatidyl-1D-myo-inositol 4-phosphate (1-16:1, 2-18:1) => H+ + ADP + 1-phosphatidyl-1D-myo-inositol 4,5-bisphosphate (1-16:1, 2-18:1)  (cell envelope)
   Genes: MSS4

15. PI 4-P 5-kinase (1-18:0, 2-18:1), cell envelope, EC 2.7.1.68
   ATP + 1-phosphatidyl-1D-myo-inositol 4-phosphate (1-18:0, 2-18:1) => H+ + ADP + 1-phosphatidyl-1D-myo-inositol 4,5-bisphosphate (1-18:0, 2-18:1)  (cell envelope)
   Genes: MSS4

16. PI 4-P 5-kinase (1-18:1, 2-18:1), cell envelope, EC 2.7.1.68
   ATP + 1-phosphatidyl-1D-myo-inositol 4-phosphate (1-18:1, 2-18:1) => H+ + ADP + 1-phosphatidyl-1D-myo-inositol 4,5-bisphosphate (1-18:1, 2-18:1)  (cell envelope)
   Genes: MSS4

17. PC phospholipase D (1-16:0, 2-16:1), cell envelope, EC 3.1.4.4
   phosphatidylcholine (1-16:0, 2-16:1) + H2O => choline + H+ + phosphatidate (1-16:0, 2-16:1)  (cell envelope)
   Genes: SPO14

18. PC phospholipase D (1-16:1, 2-16:1), cell envelope, EC 3.1.4.4
   H2O + phosphatidylcholine (1-16:1, 2-16:1) => choline + H+ + phosphatidate (1-16:1, 2-16:1)  (cell envelope)
   Genes: SPO14

19. PC phospholipase D (1-18:0, 2-16:1), cell envelope, EC 3.1.4.4
   H2O + phosphatidylcholine (1-18:0, 2-16:1) => choline + H+ + phosphatidate (1-18:0, 2-16:1)  (cell envelope)
   Genes: SPO14

20. PC phospholipase D (1-18:1, 2-16:1), cell envelope, EC 3.1.4.4
   H2O + phosphatidylcholine (1-18:1, 2-16:1) => choline + H+ + phosphatidate (1-18:1, 2-16:1)  (cell envelope)
   Genes: SPO14

21. PC phospholipase D (1-16:0, 2-18:1), cell envelope, EC 3.1.4.4
   H2O + phosphatidylcholine (1-16:0, 2-18:1) => choline + H+ + phosphatidate (1-16:0, 2-18:1)  (cell envelope)
   Genes: SPO14

22. PC phospholipase D (1-16:1, 2-18:1), cell envelope, EC 3.1.4.4
   H2O + phosphatidylcholine (1-16:1, 2-18:1) => choline + H+ + phosphatidate (1-16:1, 2-18:1)  (cell envelope)
   Genes: SPO14

23. PC phospholipase D (1-18:0, 2-18:1), cell envelope, EC 3.1.4.4
   H2O + phosphatidylcholine (1-18:0, 2-18:1) => choline + H+ + phosphatidate (1-18:0, 2-18:1)  (cell envelope)
   Genes: SPO14

24. PC phospholipase D (1-18:1, 2-18:1), cell envelope, EC 3.1.4.4
   H2O + phosphatidylcholine (1-18:1, 2-18:1) => choline + H+ + phosphatidate (1-18:1, 2-18:1)  (cell envelope)
   Genes: SPO14

Genes: MSS4, SPO14

Subsystem: Endocytosis